One subsystem of KBase model GCF_000014505.1, a genome-scale metabolic model of Pediococcus pentosaceus ATCC 25745: 45 reactions and 12 genes.
The model file names no subsystems; reactions are grouped by the subsystem or pathway that their identifiers have in BiGG, VMH, KEGG or MetaCyc, so a group may be only a fragment of its pathway.

- ATP + 1,2-Diacyl-sn-glycerol ditetradec-7-enoyl <-> ADP + 1,2-ditetradec-7-enoyl-sn-glycerol 3-phosphate in the cytosol. diacylglycerol kinase (n-C14:1) (EC 2.7.1.107), encoded by PEPE_RS05335.
- CTP + 1,2-ditetradec-7-enoyl-sn-glycerol 3-phosphate <-> PPi + H+ + CDP-1,2-ditetradec-7-enoylglycerol in the cytosol. CDP-diacylglycerol synthetase (n-C14:1) (EC 2.7.7.41), encoded by PEPE_RS04280 and PEPE_RS05415.
- Glycerol-3-phosphate + CDP-1,2-ditetradec-7-enoylglycerol <-> CMP + Phosphatidylglycerophosphate ditetradec-7-enoyl in the cytosol. Phosphatidylglycerol synthase (n-C14:1) (EC 2.7.8.5), encoded by pgsA [PEPE_RS06190].
- H2O + Glycerophosphoglycerol -> H+ + Glycerol-3-phosphate + Glycerol in the cytosol. Glycerophosphodiester phosphodiesterase (Glycerophosphoglycerol) (EC 3.1.4.46), encoded by PEPE_RS03595 and PEPE_RS00200.
- O2 + Glycerol-3-phosphate -> H2O2 + Glycerone-phosphate in the cytosol. sn-Glycerol-3-phosphate:oxygen 2-oxidoreductase (EC 1.1.3.21), encoded by glpO [PEPE_RS07895]. KEGG R00846.
- NADP + Glycerol-3-phosphate <-> NADPH + H+ + Glycerone-phosphate in the cytosol. sn-Glycerol-3-phosphate:NADP+ 2-oxidoreductase (EC 1.1.1.94), encoded by PEPE_RS02185. KEGG R00844.
- NAD + Glycerol-3-phosphate <-> NADH + H+ + Glycerone-phosphate in the cytosol. sn-Glycerol-3-phosphate:NAD+ 2-oxidoreductase (EC 1.1.1.8, 1.1.1.94), encoded by PEPE_RS02185. KEGG R00842.
- H+ + Glycerol-3-phosphate + Octadecanoyl-ACP -> ACP + 1-octadecanoyl-sn-glycerol 3-phosphate in the cytosol. glycerol-3-phosphate acyltransferase (C18:0) (EC 2.3.1.15), encoded by plsY [PEPE_RS04645] and plsX [PEPE_RS04080].
- 2 H+ + Octadecanoyl-ACP + 1-octadecanoyl-sn-glycerol 3-phosphate -> ACP + 1,2-dioctadecanoyl-sn-glycerol 3-phosphate in the cytosol. 1-octadecanoyl-sn-glycerol 3-phosphate O-acyltransferase (n-C18:0) (EC 2.3.1.51), encoded by PEPE_RS04235.
- CTP + 1,2-dioctadecanoyl-sn-glycerol 3-phosphate <-> PPi + H+ + CDP-1,2-dioctadecanoylglycerol in the cytosol. CDP-diacylglycerol synthetase (n-C18:0) (EC 2.7.7.41), encoded by PEPE_RS04280 and PEPE_RS05415.
- Glycerol-3-phosphate + CDP-1,2-dioctadecanoylglycerol <-> CMP + Phosphatidylglycerophosphate dioctadecanoyl in the cytosol. Phosphatidylglycerol synthase (n-C18:0) (EC 2.7.8.5), encoded by pgsA [PEPE_RS06190].
- H2O + Phosphatidylglycerophosphate dioctadecanoyl -> Phosphate + H+ + Phosphatidylglycerol dioctadecanoyl in the cytosol. phosphatidylglycerol phosphate phosphatase (n-C18:0) (EC 3.1.3.27), no gene assigned.
- L-Serine + CDP-1,2-dioctadecanoylglycerol -> CMP + 2 H+ + phosphatidylserine dioctadecanoyl in the cytosol. Phosphatidylserine syntase (n-C18:0) (EC 2.7.8.8), no gene assigned.
- 2 H+ + phosphatidylserine dioctadecanoyl -> CO2 + phosphatidylethanolamine dioctadecanoyl in the cytosol. Phosphatidylserine decarboxylase (n-C18:0) (EC 4.1.1.65), no gene assigned.
- ATP + 1,2-Diacyl-sn-glycerol dioctadecanoyl <-> ADP + 1,2-dioctadecanoyl-sn-glycerol 3-phosphate in the cytosol. diacylglycerol kinase (n-C18:0) (EC 2.7.1.107), encoded by PEPE_RS05335.
- Glycerol-3-phosphate + CDP-1,2-dihexadecanoylglycerol <-> CMP + Phosphatidylglycerophosphate dihexadecanoyl in the cytosol. Phosphatidylglycerol synthase (n-C16:0) (EC 2.7.8.5), encoded by pgsA [PEPE_RS06190].
- Glycerol-3-phosphate + CDP-1,2-dioctadec-11-enoylglycerol <-> CMP + Phosphatidylglycerophosphate dioctadec-11-enoyl in the cytosol. Phosphatidylglycerol synthase (n-C18:1) (EC 2.7.8.5), encoded by pgsA [PEPE_RS06190].
- Glycerol-3-phosphate + Dodecanoyl-ACP -> ACP + 1-dodecanoyl-sn-glycerol 3-phosphate in the cytosol. glycerol-3-phosphate acyltransferase (C12:0) (EC 2.3.1.15), encoded by plsY [PEPE_RS04645] and plsX [PEPE_RS04080].
- H+ + Dodecanoyl-ACP + 1-dodecanoyl-sn-glycerol 3-phosphate -> ACP + 1,2-didodecanoyl-sn-glycerol 3-phosphate in the cytosol. 1-tetradecanoyl-sn-glycerol 3-phosphate O-acyltransferase (n-C12:0) (EC 2.3.1.51), encoded by PEPE_RS04235.
- CTP + 1,2-didodecanoyl-sn-glycerol 3-phosphate <-> PPi + H+ + CDP-1,2-didodecanoylglycerol in the cytosol. CDP-diacylglycerol synthetase (n-C12:0) (EC 2.7.7.41), encoded by PEPE_RS04280 and PEPE_RS05415.
- Glycerol-3-phosphate + CDP-1,2-didodecanoylglycerol <-> CMP + Phosphatidylglycerophosphate didodecanoyl in the cytosol. Phosphatidylglycerol synthase (n-C12:0) (EC 2.7.8.5), encoded by pgsA [PEPE_RS06190].
- ATP + 1,2-Diacyl-sn-glycerol didodecanoyl <-> ADP + 1,2-didodecanoyl-sn-glycerol 3-phosphate in the cytosol. diacylglycerol kinase (n-C12:0) (EC 2.7.1.107), encoded by PEPE_RS05335.
- Glycerol-3-phosphate + Myristoyl-ACP -> ACP + 1-tetradecanoyl-sn-glycerol 3-phosphate in the cytosol. glycerol-3-phosphate acyltransferase (C14:0) (EC 2.3.1.15), encoded by plsY [PEPE_RS04645] and plsX [PEPE_RS04080].
- H+ + Myristoyl-ACP + 1-tetradecanoyl-sn-glycerol 3-phosphate -> ACP + 1,2-ditetradecanoyl-sn-glycerol 3-phosphate in the cytosol. 1-tetradecanoyl-sn-glycerol 3-phosphate O-acyltransferase (n-C14:0) (EC 2.3.1.51), encoded by PEPE_RS04235.
- CTP + 1,2-ditetradecanoyl-sn-glycerol 3-phosphate <-> PPi + H+ + CDP-1,2-ditetradecanoylglycerol in the cytosol. CDP-diacylglycerol synthetase (n-C14:0) (EC 2.7.7.41), encoded by PEPE_RS04280 and PEPE_RS05415.
- Glycerol-3-phosphate + CDP-1,2-ditetradecanoylglycerol <-> CMP + Phosphatidylglycerophosphate ditetradecanoyl in the cytosol. Phosphatidylglycerol synthase (n-C14:0) (EC 2.7.8.5), encoded by pgsA [PEPE_RS06190].
- ATP + 1,2-Diacyl-sn-glycerol ditetradecanoyl <-> ADP + 1,2-ditetradecanoyl-sn-glycerol 3-phosphate in the cytosol. diacylglycerol kinase (n-C14:0) (EC 2.7.1.107), encoded by PEPE_RS05335.
- 2 H+ + Glycerol-3-phosphate + Octadecenoyl-ACP -> ACP + 1-octadec-11-enoyl-sn-glycerol 3-phosphate in the cytosol. glycerol-3-phosphate acyltransferase (C18:1) (EC 2.3.1.15), encoded by plsY [PEPE_RS04645] and plsX [PEPE_RS04080].
- H+ + Octadecenoyl-ACP + 1-octadec-11-enoyl-sn-glycerol 3-phosphate -> ACP + 1,2-dioctadec-11-enoyl-sn-glycerol 3-phosphate in the cytosol. 1-octadec-7-enoyl-sn-glycerol 3-phosphate O-acyltransferase (n-C18:1) (EC 2.3.1.51), encoded by PEPE_RS04235.
- ATP + 1,2-Diacyl-sn-glycerol dioctadec-11-enoyl <-> ADP + 1,2-dioctadec-11-enoyl-sn-glycerol 3-phosphate in the cytosol. diacylglycerol kinase (n-C18:1) (EC 2.7.1.107), encoded by PEPE_RS05335.
- CTP + 1,2-dioctadec-11-enoyl-sn-glycerol 3-phosphate <-> PPi + H+ + CDP-1,2-dioctadec-11-enoylglycerol in the cytosol. CDP-diacylglycerol synthetase (n-C18:1) (EC 2.7.7.41), encoded by PEPE_RS04280 and PEPE_RS05415.
- CTP + Glycerol-3-phosphate <-> PPi + CDPglycerol in the cytosol. CTP:sn-glycerol-3-phosphate cytidylyltransferase (EC 2.7.7.39), encoded by tagD [PEPE_RS02940]. KEGG R00856.
- 2 H+ + Glycerol-3-phosphate + Tetradecenoyl-ACP -> ACP + 1-tetradec-7-enoyl-sn-glycerol 3-phosphate in the cytosol. glycerol-3-phosphate acyltransferase (C14:1) (EC 2.3.1.15), encoded by plsY [PEPE_RS04645] and plsX [PEPE_RS04080].
- H+ + Tetradecenoyl-ACP + 1-tetradec-7-enoyl-sn-glycerol 3-phosphate -> ACP + 1,2-ditetradec-7-enoyl-sn-glycerol 3-phosphate in the cytosol. 1-tetradec-7-enoyl-sn-glycerol 3-phosphate O-acyltransferase (n-C14:1) (EC 2.3.1.51), encoded by PEPE_RS04235.
- 2 H+ + Glycerol-3-phosphate + Hexadecenoyl-ACP -> ACP + 1-hexadec-9-enoyl-sn-glycerol 3-phosphate in the cytosol. glycerol-3-phosphate acyltransferase (C16:1) (EC 2.3.1.15), encoded by plsY [PEPE_RS04645] and plsX [PEPE_RS04080].
- H+ + Hexadecenoyl-ACP + 1-hexadec-9-enoyl-sn-glycerol 3-phosphate -> ACP + 1,2-dihexadec-9-enoyl-sn-glycerol 3-phosphate in the cytosol. 1-hexadec-7-enoyl-sn-glycerol 3-phosphate O-acyltransferase (n-C16:1) (EC 2.3.1.51), encoded by PEPE_RS04235.
- CTP + 1,2-dihexadec-9-enoyl-sn-glycerol 3-phosphate <-> PPi + H+ + CDP-1,2-dihexadec-9-enoylglycerol in the cytosol. CDP-diacylglycerol synthetase (n-C16:1) (EC 2.7.7.41), encoded by PEPE_RS04280 and PEPE_RS05415.
- Glycerol-3-phosphate + CDP-1,2-dihexadec-9-enoylglycerol <-> CMP + Phosphatidylglycerophosphate dihexadec-9-enoyl in the cytosol. Phosphatidylglycerol synthase (n-C16:1) (EC 2.7.8.5), encoded by pgsA [PEPE_RS06190].
- ATP + 1,2-Diacyl-sn-glycerol dihexadec-9-enoyl <-> ADP + 1,2-dihexadec-9-enoyl-sn-glycerol 3-phosphate in the cytosol. diacylglycerol kinase (n-C16:1) (EC 2.7.1.107), encoded by PEPE_RS05335.
- 2 H+ + Glycerol-3-phosphate + Palmitoyl-ACP -> ACP + 1-hexadecanoyl-sn-glycerol 3-phosphate in the cytosol. glycerol-3-phosphate acyltransferase (C16:0) (EC 2.3.1.15), encoded by plsY [PEPE_RS04645] and plsX [PEPE_RS04080].
- H+ + Palmitoyl-ACP + 1-hexadecanoyl-sn-glycerol 3-phosphate -> ACP + 1,2-dihexadecanoyl-sn-glycerol 3-phosphate in the cytosol. 1-hexadecanoyl-sn-glycerol 3-phosphate O-acyltransferase (n-C16:0) (EC 2.3.1.51), encoded by PEPE_RS04235.
- ATP + 1,2-Diacyl-sn-glycerol dihexadecanoyl <-> ADP + 1,2-dihexadecanoyl-sn-glycerol 3-phosphate in the cytosol. diacylglycerol kinase (n-C16:0) (EC 2.7.1.107), encoded by PEPE_RS05335.
- CTP + 1,2-dihexadecanoyl-sn-glycerol 3-phosphate <-> PPi + H+ + CDP-1,2-dihexadecanoylglycerol in the cytosol. CDP-diacylglycerol synthetase (n-C16:0) (EC 2.7.7.41), encoded by PEPE_RS04280 and PEPE_RS05415.
- H2O + Glycerophosphocholine -> H+ + Glycerol-3-phosphate + Choline in the cytosol. sn-Glycero-3-phosphocholine glycerophosphohydrolase (EC 3.1.4.2, 3.1.4.46), encoded by PEPE_RS03595 and PEPE_RS00200. KEGG R01030.
- H2O + Glycerophosphoethanolamine -> H+ + Glycerol-3-phosphate + Aminoethanol in the cytosol. sn-Glycero-3-phosphoethanolamine glycerophosphohydrolase (EC 3.1.4.2, 3.1.4.46), encoded by PEPE_RS03595 and PEPE_RS00200. KEGG R01470.

Subsystem: Glycerophospholipid metabolism